Streptomycin biosynthesis in Catenulispora acidiphila DSM 44928
Subsystem of KBase model GCF_000024025.1, a genome-scale metabolic model of Catenulispora acidiphila DSM 44928. It holds 7 reactions and 13 genes.
The model file names no subsystems; reactions are grouped by the subsystem or pathway that their identifiers have in BiGG, VMH, KEGG or MetaCyc, so a group may be only a fragment of its pathway.

1. dTTP:alpha-D-glucose-1-phosphate thymidylyltransferase, EC 2.7.7.24
   Glucose-1-phosphate + TTP <=> PPi + dTDPglucose  (cytosol)
   Genes: CACI_RS40490

2. dTDPglucose 4,6-hydro-lyase, EC 4.2.1.46
   dTDPglucose => H2O + dTDP-4-oxo-6-deoxy-D-glucose  (cytosol)
   Genes: CACI_RS40485

3. dTDP-4-dehydro-6-deoxy-D-glucose 3,5-epimerase, EC 5.1.3.13
   dTDP-4-oxo-6-deoxy-D-glucose <=> dTDP-4-oxo-L-rhamnose  (cytosol)
   Genes: CACI_RS40495

4. dTDP-6-deoxy-L-mannose:NADP+ 4-oxidoreductase, EC 1.1.1.133
   NADP + dTDP-rhamnose <=> NADPH + H+ + dTDP-4-oxo-L-rhamnose  (cytosol)
   Genes: CACI_RS40480

5. 1D-myo-Inositol 3-phosphate phosphohydrolase, EC 3.1.3.25
   H2O + Inositol 3-phosphate => Phosphate + L-Inositol  (cytosol)
   Genes: CACI_RS24280 and CACI_RS22240 and CACI_RS08110 and CACI_RS10305

6. myo-Inositol:NAD+ 2-oxidoreductase, EC 1.1.1.18
   NAD + L-Inositol <=> NADH + H+ + 2-Inosose  (cytosol)
   Genes: CACI_RS22200 and CACI_RS26400 and CACI_RS05485

7. ATP:D-glucose 6-phosphotransferase, EC 2.7.1.1, 2.7.1.2
   ATP + D-Glucose <=> ADP + H+ + D-glucose-6-phosphate  (cytosol)
   Genes: CACI_RS05865 and CACI_RS23015